One subsystem of Lactobacillus delbrueckii subsp. indicus strain JCM 15610 (Tjmoutinho/Lactobacillus), a genome-scale metabolic model of Lactobacillus delbrueckii subsp. indicus: 4 reactions and 3 genes.
The model file names no subsystems; reactions are grouped by the subsystem or pathway that their identifiers have in BiGG, VMH, KEGG or MetaCyc, so a group may be only a fragment of its pathway.

1. glycine synthase, EC 1.4.4.2, 1.8.1.4, 2.1.2.10
   NAD + Glycine + Tetrahydrofolate ⇌ NADH + CO2 + NH3 + 5-10-Methylenetetrahydrofolate  (cytosol)
   Genes: 249265_._3_._peg_._1288

2. 2-Phosphoglycolate phosphohydrolase, EC 3.1.3.18
   H2O + 2-Phosphoglycolate → Phosphate + Glycolate  (cytosol)
   Genes: 249265_._3_._peg_._994

3. Glycolate:NADP+ oxidoreductase, EC 1.1.1.26, 1.1.1.79
   NADP + Glycolate ⇌ NADPH + Glyoxalate + H+  (cytosol)
   Genes: 249265_._3_._peg_._765 and 249265_._3_._peg_._765

4. Glycolate:NAD+ oxidoreductase, EC 1.1.1.26, 1.1.1.29, 1.1.99.14
   NAD + Glycolate ⇌ NADH + Glyoxalate + H+  (cytosol)
   Genes: (249265_._3_._peg_._765 and 249265_._3_._peg_._765) or 249265_._3_._peg_._765

Genes: 249265_._3_._peg_._765, 249265_._3_._peg_._1288, 249265_._3_._peg_._994

Subsystem: Glyoxylate and dicarboxylate metabolism